One subsystem of EMBL GEMs Corynebacterium argentoratense DSM 44202, a genome-scale metabolic model of Corynebacterium argentoratense DSM 44202: 3 reactions and 3 genes.
The model file names no subsystems; reactions are grouped by the subsystem or pathway that their identifiers have in BiGG, VMH, KEGG or MetaCyc, so a group may be only a fragment of its pathway.

- ATP + Coenzyme A + Hexadecanoate (n-C16:0) => AMP + Palmitoyl-CoA (n-C16:0CoA) + Diphosphate in the cytosol. Fatty acid  CoA ligase  hexadecanoate (EC 6.2.1.3), encoded by CARG_RS00850 [WP_020975493_1] or WP_020975950.1 or CARG_RS07015 [WP_081761726_1].
- ATP + Coenzyme A + Hexadecenoate (n-C16:1) => AMP + Hexadecenoyl-CoA (n-C16:1CoA) + Diphosphate in the cytosol. Fatty acid  CoA ligase  hexadecenoate, encoded by CARG_RS00850 [WP_020975493_1] or WP_020975950.1.
- ATP + Coenzyme A + Octadecenoate (n-C18:1) => AMP + Octadecenoyl-CoA (n-C18:1CoA) + Diphosphate in the cytosol. Fatty acid  CoA ligase  octadecenoate, encoded by CARG_RS00850 [WP_020975493_1] or WP_020975950.1.

Subsystem: Fatty acid activation